iCre1355_mixo (FarukEfe/McMasterU-iGEM-2025-Modelling): Urea degradation
Organism: Chlamydomonas reinhardtii
3 reactions and 3 genes.

1. allophanate hydrolase, mitochondria (ALPHm), EC 3.5.1.54
   Allophanate + H2O + 3 H+ => 2 CO2 + 2 Ammonium  (mitochondria)
   Genes: Cre08.g360100.t1.2

2. urea carboxylase (URCB), EC 6.3.4.6
   ATP + Urea + Bicarbonate => ADP + Phosphate + Allophanate + 2 H+  (cytosol)
   Genes: Cre08.g360050.t1.1 or Cre08.g360050.t2.1

3. allophanate hydrolase (ALPH)
   Allophanate + H2O + 3 H+ => 2 CO2 + 2 Ammonium  (cytosol)
   Genes: Cre08.g360100.t1.2